One subsystem of bin5.mdl (vicru93/Community-scale-metabolic-modelling-in-AD), a genome-scale metabolic model of an organism or community that the file does not name: 6 reactions and 2 genes.
The model file names no subsystems; reactions are grouped by the subsystem or pathway that their identifiers have in BiGG, VMH, KEGG or MetaCyc, so a group may be only a fragment of its pathway.

1. N-Succinyl-LL-2,6-diaminoheptanedioate amidohydrolase, EC 3.5.1.18
   H2O + N-Succinyl-L-2,6-diaminopimelate <=> Succinate + LL-2,6-Diaminopimelate  (cytosol)
   Genes: bin5.fa_assembly.RAST.CDS.1003 and bin5.fa_assembly.RAST.CDS.1003_mRNA

2. rxn03012, EC 3.5.99.-
   L-2-Amino-6-oxopimelate => H2O + H+ + tetrahydrodipicolinate  (cytosol)

3. UDP-N-acetylmuramoyl-L-alanyl-D-glutamate:(L)-meso-2,6-diaminoheptanedioate gamma-ligase (ADP-forming), EC 6.3.2.13
   UDP-N-acetylmuramoyl-L-alanyl-D-glutamate + ATP + meso-2,6-Diaminopimelate => UDP-N-acetylmuramoyl-L-alanyl-D-gamma-glutamyl-meso-2-6-diaminopimelate + ADP + Phosphate + H+  (cytosol)

4. UDP-N-acetylmuramoyl-L-alanyl-D-glutamyl-meso-2,6-diaminoheptanedioate:D-alanyl-D-alanine ligase(ADP-forming), EC 6.3.2.10, 6.3.2.15
   ATP + Ala-Ala + UDP-N-acetylmuramoyl-L-alanyl-D-gamma-glutamyl-meso-2-6-diaminopimelate => ADP + Phosphate + H+ + UDP-N-acetylmuramoyl-L-alanyl-D-glutamyl-6-carboxy-L-lysyl-D-alanyl- D-alanine  (cytosol)

5. meso-2,6-diaminoheptanedioate carboxy-lyase (L-lysine-forming), EC 4.1.1.20
   H+ + meso-2,6-Diaminopimelate => CO2 + L-Lysine  (cytosol)

6. 2,3,4,5-Tetrahydrodipicolinate:NADP+ oxidoreductase, EC 1.3.1.26
   NADPH + H+ + Dihydrodipicolinate => NADP + tetrahydrodipicolinate  (cytosol)

Genes: bin5.fa_assembly.RAST.CDS.1003, bin5.fa_assembly.RAST.CDS.1003_mRNA

Subsystem: Lysine biosynthesis